One subsystem of Leptolyngbya_sp.O-77 (paromita98/RECONSTRUCTION-OF-GENOME-SCALE-METABOLIC-MODEL), a genome-scale metabolic model of an organism or community that the file does not name: 4 reactions and 2 genes.

1. L-Cysteine hydrogen-sulfide-lyase (deaminating; pyruvate-forming), EC 4.4.1.1, 4.4.1.28
   H2O + L-Cysteine -> H+ + Pyruvate + NH3 + H2S  (cytosol)
   Genes: NZ_AP017367_1_1041820_1042749
   KEGG R00782; MetaNetX MNXR96994

2. ATP:L-homoserine O-phosphotransferase, EC 2.7.1.39
   ATP + L-Homoserine -> H+ + ADP + O-Phospho-L-homoserine  (cytosol)
   Genes: NZ_AP017367_1_2827313_2828206
   KEGG R01771; MetaNetX MNXR100737

3. 5-Methyltetrahydropteroyltri-L-glutamate:L-homocysteine S-methyltransferase, EC 2.1.1.14
   Homocysteine + 5-Methyltetrahydropteroyltri-L-glutamate -> L-Methionine + Tetrahydropteroyltri-L-glutamate  (cytosol)
   KEGG R04405; MetaNetX MNXR101555

4. 5-methyltetrahydropteroyltri-L-glutamate:L-selenohomocysteine Se-methyltransferase, EC 2.1.1.14
   5-Methyltetrahydropteroyltri-L-glutamate + Selenohomocysteine <-> Tetrahydropteroyltri-L-glutamate + Selenomethionine  (cytosol)

Subsystem: L-methionine biosynthesis II (plants)